AGORA2 Salmonella enterica subsp enterica serovar Agona str 19 F 03: Glycolysis/gluconeogenesis
Organism: Salmonella enterica subsp enterica serovar Agona str 19 F 03
37 reactions and 63 genes.

1. 6-phospho-beta-glucosidase (6PHBG), EC 3.2.1.86
   H2O + Salicin 6-phosphate => 2-(Hydroxymethyl)phenol + D-Glucose 6-phosphate  (cytosol)
   Genes: WP_001230139.1 or WP_000078778.1 or SA19_RS06930 or WP_001270478.1
   MetaNetX MNXR68225

2. alpha-D-Glucose 6-phosphate ketol-isomerase (G6PI), EC 5.3.1.9
   D-Glucose 6-phosphate <=> beta-D-glucose 6-phosphate  (cytosol)
   Genes: SA19_RS13345 or WP_000790027.1
   MetaNetX MNXR69084

3. beta-D-Glucose 6-phosphate ketol-isomerase (G6PI3), EC 5.3.1.9
   beta-D-glucose 6-phosphate <=> D-Fructose 6-phosphate  (cytosol)
   Genes: SA19_RS13345 or WP_000790027.1
   MetaNetX MNXR82946

4. Phosphofructokinase (PFK), EC 2.7.1.11
   ATP + D-Fructose 6-phosphate => ADP + D-Fructose 1,6-bisphosphate + H+  (cytosol)
   Genes: 1265668.3.1324_22.peg or 1265668.3.2608_23.peg
   MetaNetX MNXR102507

5. Fructose-Bisphosphate Aldolase (FBA), EC 4.1.2.13
   D-Fructose 1,6-bisphosphate <=> Dihydroxyacetone phosphate + Glyceraldehyde 3-phosphate  (cytosol)
   Genes: 1265668.3.2868_4.peg or 1265668.3.3571_5.peg or 1265668.3.40_5.peg
   Rhea 14732; KEGG R01068; MetaNetX MNXR99459

6. Triose-Phosphate Isomerase (TPI), EC 5.3.1.1
   Dihydroxyacetone phosphate <=> Glyceraldehyde 3-phosphate  (cytosol)
   Genes: 1265668.3.1344_45.peg
   KEGG R01015; MetaNetX MNXR104918

7. Glyceraldehyde-3-Phosphate Dehydrogenase (GAPD), EC 1.2.1.12, 1.2.1.59
   Glyceraldehyde 3-phosphate + NAD+ + phosphate <=> 3-Phospho-D-glyceroyl phosphate + H+ + NADH  (cytosol)
   Rhea 10303; KEGG R01061; MetaNetX MNXR100040

8. Acylphosphatase (ACYP), EC 3.6.1.7
   3-Phospho-D-glyceroyl phosphate + H2O => 3-Phospho-D-glycerate + H+ + phosphate  (cytosol)
   Genes: SA19_RS18415
   KEGG R01515; MetaNetX MNXR95410

9. Phosphoglycerate Kinase (PGK), EC 2.7.2.3
   3-Phospho-D-glycerate + ATP <=> 3-Phospho-D-glyceroyl phosphate + ADP  (cytosol)
   Genes: 1265668.3.41_30.peg
   Rhea 14804; KEGG R01512; MetaNetX MNXR102538

10. Diphosphoglyceromutase (DPGM), EC 5.4.2.4
   3-Phospho-D-glyceroyl phosphate <=> 2,3-bisphosphonato-D-glycerate(5-) + H+  (cytosol)
   Genes: SA19_RS20025 or SA19_RS20130 or WP_001103634.1
   MetaNetX MNXR97765

11. Phosphoglycerate Mutase (PGM), EC 5.4.2.1, 5.4.2.11, 5.4.2.12
   D-Glycerate 2-phosphate <=> 3-Phospho-D-glycerate  (cytosol)
   Genes: 1265668.3.3485_34.peg or 1265668.3.3714_33.peg or 1265668.3.4076_33.peg
   Rhea 15904; KEGG R01518; MetaNetX MNXR102547

12. Fructose-Bisphosphatase (FBP), EC 3.1.3.11
   D-Fructose 1,6-bisphosphate + H2O => D-Fructose 6-phosphate + phosphate  (cytosol)
   Genes: 1265668.3.1348_10.peg or 1265668.3.4405_8.peg
   MetaNetX MNXR99465

13. Glucose-6-Phosphate Isomerase (PGI), EC 5.3.1.9
   D-Glucose 6-phosphate <=> D-Fructose 6-phosphate  (cytosol)
   Genes: 1265668.3.1452_27.peg
   MetaNetX MNXR102535

14. Phosphoglucomutase (PGMT), EC 5.4.2.2, 5.4.2.5, 5.4.2.8
   D-Glucose 1-phosphate <=> D-Glucose 6-phosphate  (cytosol)
   KEGG R08639; MetaNetX MNXR102548

15. Salicin 6 phosphate glucohydrolase (6PHBG2), EC 3.2.1.86
   H2O + Salicin 6-phosphate => 2-(Hydroxymethyl)phenol + beta-D-glucose 6-phosphate  (cytosol)
   Genes: (WP_001230139.1 or WP_000078778.1 or WP_001270478.1 or SA19_RS06930) or (WP_000078778.1 or WP_001270478.1 or SA19_RS06930 or WP_001230139.1)
   MetaNetX MNXR54928

16. Arbutin 6-phosphate glucohydrolase (AB6PGH), EC 3.2.1.86
   Arbutin 6-phosphate + H2O => D-Glucose 6-phosphate + Hydroquinone  (cytosol)
   Genes: WP_001230139.1 or WP_000078778.1 or WP_001270478.1 or SA19_RS06930
   MetaNetX MNXR80352

17. Arbutin 6-phosphate glucohydrolase (AB6PGH2), EC 3.2.1.86
   Arbutin 6-phosphate + H2O => beta-D-glucose 6-phosphate + Hydroquinone  (cytosol)
   Genes: (WP_000078778.1 or WP_001270478.1 or SA19_RS06930 or WP_001230139.1) or (SA19_RS06930 or WP_001270478.1 or WP_000078778.1 or WP_001230139.1)
   MetaNetX MNXR79708

18. alcohol dehydrogenase (ethanol) (ALCD2x), EC 1.1.1.1, 1.1.1.71
   Ethanol + NAD+ <=> Acetaldehyde + H+ + NADH  (cytosol)
   Genes: (SA19_RS16650 or SA19_RS17565 or WP_000152567.1 or SA19_RS27020 or WP_000864936.1) or (SA19_RS17565 or SA19_RS16650 or WP_000864936.1 or SA19_RS27020 or WP_000152567.1)
   Rhea 25293; KEGG R00754; MetaNetX MNXR95725

19. Aldehyde Dehydrogenase (Acetaldehyde, NAD) (ALDD2x), EC 1.2.1.3, 1.2.1.5
   Acetaldehyde + H2O + NAD+ => Acetate + 2 H+ + NADH  (cytosol)
   Genes: SA19_RS07305 or WP_001097674.1 or WP_000153505.1 or WP_000985847.1 or WP_001075642.1 or WP_000183988.1
   Rhea 25297; KEGG R00710; MetaNetX MNXR95749

20. Acetyl Coenzyme A Synthetase (ACS), EC 6.2.1.1
   Acetate + ATP + CoA => Acetyl-CoA + AMP + Diphosphate  (cytosol)
   Genes: WP_000083877.1 or SA19_RS23925
   Rhea 23179; KEGG R00235; MetaNetX MNXR95413

21. pyruvate dehydrogenase (dihydrolipoamide) reversible (PDHbr), EC 2.3.1.12
   S-Acetyldihydrolipoamide + CoA <=> Acetyl-CoA + dihydrolipoamide  (cytosol)
   Genes: SA19_RS27315
   MetaNetX MNXR55828

22. pyruvate dehydrogenase (dihydrolipoamide dehydrogenase) (PDHc), EC 1.8.1.4
   dihydrolipoamide + NAD+ => H+ + lipoamide + NADH  (cytosol)
   Genes: SA19_RS15185 or WP_000972961.1
   MetaNetX MNXR55548

23. Thiamin diphosphate carboxylase (THMPPC)
   Acetaldehyde + Thiamine diphosphate <=> Hydroxy ethyl Thiamin diphosphate  (cytosol)
   Genes: SA19_RS21005 or SA19_RS21005
   MetaNetX MNXR73687

24. aldehyde dehydrogenase D glyceraldehyde NAD (ALDD8x)
   D-Glyceraldehyde + H2O + NAD+ => D-glycerate + 2 H+ + NADH  (cytosol)
   Genes: WP_000153505.1 or WP_000985847.1 or WP_001075642.1 or SA19_RS07305 or WP_001097674.1 or WP_000183988.1

25. 6-phospho-beta-glucosidase (BGLA1), EC 3.2.1.86
   6-Phospho-beta-D-glucosyl-(1,4)-D-glucose + H2O => D-Glucose 6-phosphate + D-glucose  (cytosol)
   Genes: (WP_001270478.1 or SA19_RS06930 or WP_000078778.1 or WP_001230139.1) or (WP_001270478.1 or SA19_RS06930 or WP_000078778.1 or WP_001230139.1)
   MetaNetX MNXR93692

26. aldose 1-epimerase (glucose), reversible (GALM1r), EC 5.1.3.3
   beta D-glucose <=> D-glucose  (cytosol)
   Genes: (SA19_RS25140 or WP_000555579.1) or SA19_RS25155
   MetaNetX MNXR93728

27. Hexokinase (D-Glucose:ATP) (HEX1), EC 2.7.1.1, 2.7.1.2
   ATP + D-glucose => ADP + D-Glucose 6-phosphate + H+  (cytosol)
   Genes: WP_000170380.1 or SA19_RS20995
   Rhea 17828; KEGG R00299; MetaNetX MNXR100612

28. Enolase (ENO), EC 4.2.1.11
   D-Glycerate 2-phosphate <=> H2O + Phosphoenolpyruvate  (cytosol)
   Genes: 1265668.3.3290_3.peg
   Rhea 10167; KEGG R00658; MetaNetX MNXR97932

29. Pyruvate Kinase (PYK), EC 2.7.1.40
   ADP + H+ + Phosphoenolpyruvate => ATP + Pyruvate  (cytosol)
   Genes: 1265668.3.1096_36.peg or 1265668.3.292_36.peg
   Rhea 18160; KEGG R00200; MetaNetX MNXR103371

30. L-Lactate Dehydrogenase (LDH_L), EC 1.1.1.27
   L-lactate + NAD+ <=> H+ + NADH + Pyruvate  (cytosol)
   Genes: SA19_RS22510 or SA19_RS22510
   Rhea 23447; KEGG R00703; MetaNetX MNXR101040

31. phosphoenolpyruvate synthase (PPS), EC 2.7.9.2
   ATP + H2O + Pyruvate => AMP + 2 H+ + Phosphoenolpyruvate + phosphate  (cytosol)
   Genes: SA19_RS07985 or WP_000069335.1
   MetaNetX MNXR4414

32. fructose-1-phosphate kinase (FRUK), EC 2.7.1.56
   ATP + D-Fructose 1-phosphate => ADP + D-Fructose 1,6-bisphosphate + H+  (cytosol)
   Genes: (unknown gene and (WP_000091249.1 or SA19_RS25940)) or (WP_001049357.1 or SA19_RS25145)
   MetaNetX MNXR2301

33. Glucose-1-phosphatase, irreversible (G1PPi)
   D-Glucose 1-phosphate + H2O => D-glucose + phosphate  (cytosol)
   Genes: SA19_RS18560 or WP_000965695.1

34. glucose-1-phosphate adenylyltransferase (GLGC), EC 2.7.7.27
   ATP + D-Glucose 1-phosphate + H+ => ADP alpha-D-glucoside(2-) + Diphosphate  (cytosol)
   Genes: (SA19_RS09245 or WP_000253994.1) and unknown gene
   MetaNetX MNXR33815

35. ATPD-glucose 6-phosphotransferase (HEXb), EC 2.7.1.1
   ATP + beta D-glucose => ADP + beta-D-glucose 6-phosphate + H+  (cytosol)
   Genes: SA19_RS20995 or WP_000170380.1
   MetaNetX MNXR5673

36. 3-Phospho-D-erythronate hydro-lyase (PEHL)
   3-Phospho-D-erythronate <=> H2O + Phosphoenol-4-deoxy-3-tetrulosonate  (cytosol)
   Genes: SA19_RS11050 or WP_001255553.1

37. Phosphofructokinase (PFK_2), EC 2.7.1.11
   ATP + D-Tagatose 6-phosphate => ADP + H+ + D-Tagatose 1,6-biphosphate  (cytosol)
   Genes: ((WP_000091249.1 or SA19_RS25940) and unknown gene) or SA19_RS12770 or WP_000988257.1 or (WP_001049357.1 or SA19_RS25145)
   MetaNetX MNXR4173